# Cardiolipin Biosynthesis CL(13:0/13:0/a-15:0/21:0) (SMP0225273)

Organism: Homo sapiens
Category: Metabolite Pathway / Metabolic

## Description
Cardiolipin (CL) is an important component of the inner mitochondrial membrane where it constitutes about 20% of the total lipid composition. It is essential for the optimal function of numerous enzymes that are involved in mitochondrial energy metabolism (Wikipedia). Cardiolipin biosynthesis occurs mainly in the mitochondria, but there also exists an alternative synthesis route for CDP-diacylglycerol that takes place in the endoplasmic reticulum. This second route may supplement this pathway. All membrane-localized enzymes are coloured dark green in the image. First, dihydroxyacetone phosphate (or glycerone phosphate) from glycolysis is used by the cytosolic enzyme glycerol-3-phosphate dehydrogenase [NAD(+)] to synthesize sn-glycerol 3-phosphate. Second, the mitochondrial outer membrane enzyme glycerol-3-phosphate acyltransferase esterifies an acyl-group to the sn-1 position of sn-glycerol 3-phosphate to form 1-acyl-sn-glycerol 3-phosphate (lysophosphatidic acid or LPA). Third, the enzyme 1-acyl-sn-glycerol-3-phosphate acyltransferase converts LPA into phosphatidic acid (PA or 1,2-diacyl-sn-glycerol 3-phosphate) by esterifying an acyl-group to the sn-2 position of the glycerol backbone. PA is then transferred to the inner mitochondrial membrane to continue cardiolipin synthesis. Fourth, magnesium-dependent phosphatidate cytidylyltransferase catalyzes the conversion of PA into CDP-diacylglycerol. Fifth, CDP-diacylglycerol--glycerol-3-phosphate 3-phosphatidyltransferase synthesizes phosphatidylglycerophosphate (PGP). Sixth, phosphatidylglycerophosphatase and protein-tyrosine phosphatase dephosphorylates PGP to form phosphatidylglycerol (PG). Last, cardiolipin synthase catalyzes the synthesis of cardiolipin by transferring a phosphatidyl group from a second CDP-diacylglycerol to PG. It requires a divalent metal cation cofactor.

## Proteins
Glycerol-3-phosphate dehydrogenase [NAD(+)], cytoplasmic (GPD1, P21695); 1-Acyl-sn-glycerol-3-phosphate acyltransferase epsilon (AGPAT5, Q9NUQ2); Phosphatidate cytidylyltransferase 2 (CDS2, O95674); CDP-diacylglycerol--glycerol-3-phosphate 3-phosphatidyltransferase, mitochondrial (PGS1, Q32NB8); Phosphatidylglycerophosphatase and protein-tyrosine phosphatase 1 (PTPMT1, Q8WUK0); Cardiolipin synthase (CRLS1, Q9UJA2); Glycerol-3-phosphate acyltransferase

## Genes in the diagram
GPAM

## Metabolites
Coenzyme A; Cytidine monophosphate; Cytidine triphosphate; Dihydroxyacetone phosphate; Glycerol 3-phosphate; Hydrogen Ion; NAD; NADH; PG(16:0/16:0); Phosphate; Pyrophosphate; Tridecanoyl-CoA; Water

## Reactions among these elements
1. Dihydroxyacetone phosphate + NADH => Glycerol 3-phosphate + NAD; catalyst: Glycerol-3-phosphate dehydrogenase [NAD(+)], cytoplasmic (GPD1)

## References
PMID 16678169, PMID 21173190, PMID 22409430, PMID 16460752, PMID 24549054, PMID 7772607, PMID 14702039, PMID 17974005